A KEGG organism pathway
Organism: Candidatus Portiera aleyrodidarum BT-QVLC (Prokaryotes > Bacteria > other Gammaproteobacteria > Portiera)
Derived from the reference map by orthology, which does not show that the pathway is active here.

Reaction sequence 1 (genes listed for only part of it)
1. beta-D-Glucose 6-phosphate => D-Glucono-1,5-lactone 6-phosphate. beta-D-Glucose 6-phosphate + NADP+ <=> D-Glucono-1,5-lactone 6-phosphate + NADPH + H+ (R02736, EC 1.1.1.363, 1.1.1.49). Catalysed by glucose-6-phosphate 1-dehydrogenase: zwf (PAQ_207). Alternatively: beta-D-Glucose 6-phosphate + NAD+ <=> D-Glucono-1,5-lactone 6-phosphate + NADH + H+ (R10907, EC 1.1.1.363). Catalysed by glucose-6-phosphate 1-dehydrogenase: zwf.
2. D-Glucono-1,5-lactone 6-phosphate => 6-Phospho-D-gluconate. Reaction R02035. No gene is listed for this step.
3. 6-Phospho-D-gluconate => D-Ribulose 5-phosphate. 6-Phospho-D-gluconate + NADP+ <=> D-Ribulose 5-phosphate + CO2 + NADPH + H+ (R01528, EC 1.1.1.44). Catalysed by 6-phosphogluconate dehydrogenase: gnd (PAQ_062). Alternatively: 6-Phospho-D-gluconate + NAD+ <=> D-Ribulose 5-phosphate + CO2 + NADH + H+ (R10221, EC 1.1.1.343). Catalysed by 6-phosphogluconate dehydrogenase: gnd.

Further reactions
  D-Ribose 5-phosphate <=> 5-Phospho-alpha-D-ribose 1-diphosphate. ATP + D-Ribose 5-phosphate <=> AMP + 5-Phospho-alpha-D-ribose 1-diphosphate (R01049, EC 2.7.6.1). Catalysed by ribose-phosphate pyrophosphokinase: prs (PAQ_254).

Name of this pathway: Pentose phosphate pathway - Candidatus Portiera aleyrodidarum BT-QVLC
KEGG pathway plr00030
Class: Metabolism > Carbohydrate metabolism

The pentose phosphate pathway is a process of glucose turnover that produces NADPH as reducing equivalents and pentoses as essential parts of nucleotides. There are two different phases in the pathway. One is irreversible oxidative phase in which glucose-6P is converted to ribulose-5P by oxidative decarboxylation, and NADPH is generated. The other is reversible non-oxidative phase in which phosphorylated sugars are interconverted to generate xylulose-5P, ribulose-5P, and ribose-5P. Phosphoribosyl pyrophosphate (PRPP) formed from ribose-5P is an activated compound used in the biosynthesis of histidine and purine/pyrimidine nucleotides. This pathway map also shows the Entner-Doudoroff pathway where 6-P-gluconate is dehydrated and then cleaved into pyruvate and glyceraldehyde-3P.

Modules complete in this genome
  PRPP biosynthesis, ribose-5P => PRPP (M00005)
